One subsystem of SRR22360833_bin.19 (ParkinsonLab/Chicken_microbiome), a genome-scale metabolic model of an organism or community that the file does not name: 10 reactions and 7 genes.

1. glutamate racemase, EC 5.1.1.3
   L-Glutamate ⇌ D-Glutamate  (cytosol)
   Genes: k141_91957_2495_1722
   KEGG R00260; MetaNetX MNXR100288

2. UDP-N-acetylmuramoyl-L-alanine:D-glutamate ligase(ADP-forming), EC 6.3.2.9
   ATP + D-Glutamate + UDP-N-acetylmuramoyl-L-alanine → H+ + ADP + Phosphate + UDP-N-acetylmuramoyl-L-alanyl-D-glutamate  (cytosol)
   Genes: k141_52999_262_1587
   KEGG R02783; MetaNetX MNXR105038

3. UDP-N-acetylmuramoyl-L-alanyl-D-glutamate:L-lysine gamma-ligase (ADP-forming), EC 6.3.2.7
   ATP + L-Lysine + UDP-N-acetylmuramoyl-L-alanyl-D-glutamate → H+ + ADP + Phosphate + UDP-N-acetylmuramoyl-L-alanyl-D-glutamyl-L-lysine  (cytosol)
   Genes: k141_164484_16863_15418

4. UDP-N-acetylmuramoyl-L-alanyl-D-glutamyl-L-lysine:alanyl-D-alanine ligase (ADP-forming), EC 6.3.2.10
   ATP + Ala-Ala + UDP-N-acetylmuramoyl-L-alanyl-D-glutamyl-L-lysine → H+ + ADP + Phosphate + UDP-N-acetylmuramoyl-L-alanyl-D-glutamyl-L-lysyl-D-alanyl-D-alanine  (cytosol)
   Genes: k141_162542_2558_1344

5. Phosphoenolpyruvate:UDP-N-acetyl-D-glucosamine 1-carboxyvinyl-transferase, EC 2.5.1.7
   Phosphoenolpyruvate + UDP-N-acetylglucosamine → Phosphate + UDP-N-acetylglucosamine enolpyruvate  (cytosol)
   Genes: k141_164484_11926_10685
   KEGG R00660; MetaNetX MNXR105032

6. UDP-N-acetylmuramate:NADP+ oxidoreductase, EC 1.3.1.98, 1.1.1.158
   H+ + NADH + UDP-N-acetylglucosamine enolpyruvate → NAD + UDP-MurNAc  (cytosol)
   MetaNetX MNXR108012

7. UDP-N-acetylmuramate:L-alanine ligase (ADP-forming), EC 6.3.2.8
   ATP + L-Alanine + UDP-MurNAc → H+ + ADP + Phosphate + UDP-N-acetylmuramoyl-L-alanine  (cytosol)
   Genes: k141_93119_1906_3231
   MetaNetX MNXR105039

8. UDP-N-acetylmuramate:NADP+ oxidoreductase, EC 1.3.1.98, 1.1.1.158
   H+ + NADPH + UDP-N-acetylglucosamine enolpyruvate → NADP + UDP-MurNAc  (cytosol)
   MetaNetX MNXR105041

9. D-AlanineD-Alanine ligase (ADP-forming), EC 6.3.2.4
   ATP + 2 D-Alanine → H+ + ADP + Phosphate + Ala-Ala  (cytosol)
   Genes: k141_162542_3690_2641
   KEGG R01150; MetaNetX MNXR95678

10. UDP-N-acetylmuramoyl-L-alanyl-D-glutamyl-meso-2,6-diaminoheptanedioate:D-alanyl-D-alanine ligase(ADP-forming), EC 6.3.2.10
   ATP + Ala-Ala + UDP-N-acetylmuramoyl-L-alanyl-D-gamma-glutamyl-meso-2-6-diaminopimelate → H+ + ADP + Phosphate + UDP-N-acetylmuramoyl-L-alanyl-D-glutamyl-6-carboxy-L-lysyl-D-alanyl- D-alanine  (cytosol)
   Genes: k141_162542_2558_1344
   KEGG R04617; MetaNetX MNXR109004

Genes: k141_91957_2495_1722, k141_164484_11926_10685, k141_162542_3690_2641, k141_52999_262_1587, k141_164484_16863_15418, k141_93119_1906_3231, k141_162542_2558_1344

Subsystem: UDP-N-acetylmuramoyl-pentapeptide biosynthesis II (lysine-containing)